dTMP de novo biosynthesis (mitochondrial) in Isoalcanivorax pacificus
Subsystem of Alcanivorax-pacificus (paromita98/RECONSTRUCTION-OF-GENOME-SCALE-METABOLIC-MODEL), a genome-scale metabolic model of Isoalcanivorax pacificus. It holds 10 reactions and 3 genes.

- 5-10-Methylenetetrahydrofolate + dUMP => Dihydrofolate + dTMP in the cytosol. 5,10-Methylenetetrahydrofolate:dUMP C-methyltransferase (EC 2.1.1.45), encoded by NZ_CP004387_1_239327_240157.
- 5-10-Methylenetetrahydrofolate + dUMP + FMNH2 <=> H+ + FMN + Tetrahydrofolate + dTMP in the cytosol. TMDSf (EC 2.1.1.45), encoded by NZ_CP004387_1_239327_240157.
- NAD + Tetrahydrofolate <=> H+ + NADH + Dihydrofolate in the cytosol. 5,6,7,8-Tetrahydrofolate:NAD+ oxidoreductase (EC 1.5.1.3, 1.5.1.4), encoded by NZ_CP004387_1_239474_240655.
- NADP + Tetrahydrofolate <=> H+ + NADPH + Dihydrofolate in the cytosol. 5,6,7,8-Tetrahydrofolate:NADP+ oxidoreductase (EC 1.5.1.3, 1.5.1.4), encoded by NZ_CP004387_1_239474_240655.
- NAD + Dihydrofolate <=> H+ + NADH + Folate in the cytosol. Dihydrofolate:NAD+ oxidoreductase (EC 1.5.1.3, 1.5.1.4), encoded by NZ_CP004387_1_239474_240655.
- H+ + NADPH + Folate => NADP + Dihydrofolate in the cytosol. Dihydrofolate:NADP+ oxidoreductase (EC 1.5.1.3, 1.5.1.4), encoded by NZ_CP004387_1_239474_240655.
- 2 H+ + 2 NADPH + Folate => 2 NADP + Tetrahydrofolate in the cytosol. 5,6,7,8-tetrahydrofolate:NADP+ oxidoreductase (EC 1.5.1.3, 1.5.1.4), encoded by NZ_CP004387_1_239474_240655.
- H2O + Glycine + 5-10-Methylenetetrahydrofolate <=> L-Serine + Tetrahydrofolate in the cytosol. 5,10-Methylenetetrahydrofolate:glycine hydroxymethyltransferase (EC 2.1.2.1), encoded by NZ_CP004387_1_3508353_3507109.
- L-Serine + H4MPT => H2O + Glycine + 5,10-Methylenetetrahydromethanopterin in the cytosol. 5,10-methylenetetrahydromethanopterin:glycine hydroxymethyltransferase (EC 2.1.2.1), encoded by NZ_CP004387_1_3508353_3507109. Closed in the default model.
- 2 H+ + 2 NADH + Folate => 2 NAD + Tetrahydrofolate in the cytosol. 5,6,7,8-Tetrahydrofolate:NAD+ oxidoreductase (EC 1.5.1.3, 1.5.1.4), encoded by NZ_CP004387_1_239474_240655.